reductive glycine pathway of autotrophic CO2 fixation in Nostoc punctiforme
Subsystem of Nostoc-punctiforme (paromita98/RECONSTRUCTION-OF-GENOME-SCALE-METABOLIC-MODEL), a genome-scale metabolic model of Nostoc punctiforme. It holds 8 reactions and 3 genes.

1. Acetate:CoA ligase (AMP-forming), EC 6.2.1.1
   ATP + CoA + Acetate → PPi + H+ + AMP + Acetyl-CoA  (cytosol)
   Genes: NC_010628_1_7747440_7745488

2. pyruvate ferredoxin oxidoreductase, EC 1.2.7.1
   H+ + CO2 + Acetyl-CoA + 2 Reducedferredoxin ⇌ Pyruvate + CoA + 2 Oxidizedferredoxin  (cytosol)

3. ATP:acetate phosphotransferase, EC 2.7.2.1
   ATP + Acetate ⇌ ADP + Acetylphosphate  (cytosol)
   Genes: NC_010628_1_6039825_6041033

4. ATP:acetate adenylyltransferase, EC 6.2.1.1
   ATP + Acetate → PPi + Acetyl adenylate  (cytosol)
   Genes: NC_010628_1_7747440_7745488

5. acetyl adenylate:CoA acetyltransferase, EC 6.2.1.1
   CoA + Acetyl adenylate → H+ + AMP + Acetyl-CoA  (cytosol)
   Genes: NC_010628_1_7747440_7745488

6. Formate:tetrahydrofolate ligase (ADP-forming), EC 6.3.4.3
   ATP + Formate + Tetrahydrofolate → Phosphate + ADP + 10-Formyltetrahydrofolate  (cytosol)

7. 5,10-Methenyltetrahydrofolate 5-hydrolase(decyclizing), EC 3.5.4.9
   H2O + 5-10-Methenyltetrahydrofolate ⇌ H+ + 10-Formyltetrahydrofolate  (cytosol)
   Genes: NC_010628_1_4753474_4754331

8. 5,10-methylenetetrahydrofolate:NADP+ oxidoreductase, EC 1.5.1.5
   NADP + 5-10-Methylenetetrahydrofolate ⇌ NADPH + 5-10-Methenyltetrahydrofolate  (cytosol)
   Genes: NC_010628_1_4753474_4754331